A KEGG organism pathway
Organism: Ruminococcus albus (Prokaryotes > Bacteria > Clostridia > Ruminococcus)
Projected from a reference pathway through KEGG orthologs, so not all of it need apply to this organism.
Only part of this genome's gene assignments is listed here.

## Reaction sequence 1
Step 1: L-Aspartate => Iminoaspartate. L-Aspartate + Oxygen <=> Iminoaspartate + Hydrogen peroxide (R00481, EC 1.4.3.16). Catalysed by L-aspartate oxidase: Rumal_3120.
Step 2: Iminoaspartate => Quinolinate. Quinolinate + 2 H2O + Orthophosphate <=> Iminoaspartate + Glycerone phosphate (R04292, EC 2.5.1.72). Catalysed by quinolinate synthase: Rumal_0458.
Step 3: Quinolinate => Nicotinate D-ribonucleotide. Nicotinate D-ribonucleotide + Diphosphate + CO2 <=> Quinolinate + 5-Phospho-alpha-D-ribose 1-diphosphate (R03348, EC 2.4.2.19). Catalysed by nicotinate-nucleotide pyrophosphorylase (carboxylating): Rumal_3121.
Step 4: Nicotinate D-ribonucleotide => Deamino-NAD+. ATP + Nicotinate D-ribonucleotide <=> Diphosphate + Deamino-NAD+ (R03005, EC 2.7.7.18). Catalysed by nicotinate-nucleotide adenylyltransferase: Rumal_3093.
Step 5: Deamino-NAD+ => NAD+. ATP + Deamino-NAD+ + Ammonia <=> AMP + Diphosphate + NAD+ (R00189, EC 6.3.1.5). Catalysed by NAD+ synthase: Rumal_1633.

## Reaction sequence 2
Step 1: Pantothenate => D-4'-Phosphopantothenate. ATP + Pantothenate <=> ADP + D-4'-Phosphopantothenate (R03018, EC 2.7.1.33). Catalysed by type III pantothenate kinase: Rumal_1309.
Step 2: D-4'-Phosphopantothenate => (R)-4'-Phosphopantothenoyl-L-cysteine. CTP + D-4'-Phosphopantothenate + L-Cysteine <=> CMP + Diphosphate + (R)-4'-Phosphopantothenoyl-L-cysteine (R04231, EC 6.3.2.5). Catalysed by phosphopantothenoylcysteine decarboxylase / phosphopantothenate---cysteine ligase: Rumal_1007.
Step 3: (R)-4'-Phosphopantothenoyl-L-cysteine => Pantetheine 4'-phosphate. (R)-4'-Phosphopantothenoyl-L-cysteine <=> Pantetheine 4'-phosphate + CO2 (R03269, EC 4.1.1.36). Catalysed by phosphopantothenoylcysteine decarboxylase / phosphopantothenate---cysteine ligase: Rumal_1007.
Step 4: Pantetheine 4'-phosphate => Dephospho-CoA. ATP + Pantetheine 4'-phosphate <=> Diphosphate + Dephospho-CoA (R03035, EC 2.7.7.3). Catalysed by pantetheine-phosphate adenylyltransferase: Rumal_3713.
Step 5: Dephospho-CoA => CoA. ATP + Dephospho-CoA <=> ADP + CoA (R00130, EC 2.7.1.24). Catalysed by dephospho-CoA kinase: Rumal_3969.

## Reaction sequence 3
Step 1: Tetrahydrofolate => 5,10-Methylenetetrahydrofolate. 5,10-Methylenetetrahydrofolate + Glycine + H2O <=> Tetrahydrofolate + L-Serine (R00945, EC 2.1.2.1). Catalysed by glycine hydroxymethyltransferase: Rumal_2050.
Step 2: 5,10-Methylenetetrahydrofolate <=> 5,10-Methenyltetrahydrofolate. 5,10-Methylenetetrahydrofolate + NADP+ <=> 5,10-Methenyltetrahydrofolate + NADPH (R01220, EC 1.5.1.5). Catalysed by methylenetetrahydrofolate dehydrogenase (NADP+) / methenyltetrahydrofolate cyclohydrolase: Rumal_3207.
Step 3: 5,10-Methenyltetrahydrofolate <=> 10-Formyltetrahydrofolate. 5,10-Methenyltetrahydrofolate + H2O <=> 10-Formyltetrahydrofolate + H+ (R01655, EC 3.5.4.9). Catalysed by methylenetetrahydrofolate dehydrogenase (NADP+) / methenyltetrahydrofolate cyclohydrolase: Rumal_3207.
Step 4: 10-Formyltetrahydrofolate => Tetrahydrofolate. Tetrahydrofolate + Formate + ATP <=> ADP + Orthophosphate + 10-Formyltetrahydrofolate (R00943, EC 6.3.4.3). Catalysed by formate--tetrahydrofolate ligase: Rumal_2224.

## Reaction sequence 4 (genes listed for only part of it)
Step 1: GTP => 2,5-Diamino-6-(5-phospho-D-ribosylamino)pyrimidin-4(3H)-one. GTP + 4 H2O <=> Formate + 2,5-Diamino-6-(5-phospho-D-ribosylamino)pyrimidin-4(3H)-one + 2 Orthophosphate (R00425, EC 3.5.4.25). Catalysed by 3,4-dihydroxy 2-butanone 4-phosphate synthase / GTP cyclohydrolase II: Rumal_1620.
Step 2: 2,5-Diamino-6-(5-phospho-D-ribosylamino)pyrimidin-4(3H)-one => 5-Amino-6-(5'-phosphoribosylamino)uracil. 2,5-Diamino-6-(5-phospho-D-ribosylamino)pyrimidin-4(3H)-one + H2O <=> 5-Amino-6-(5'-phosphoribosylamino)uracil + Ammonia (R03459, EC 3.5.4.26). Catalysed by diaminohydroxyphosphoribosylaminopyrimidine deaminase / 5-amino-6-(5-phosphoribosylamino)uracil reductase: Rumal_1618.
Step 3: 5-Amino-6-(5'-phosphoribosylamino)uracil => 5-Amino-6-(5'-phospho-D-ribitylamino)uracil. 5-Amino-6-(5'-phospho-D-ribitylamino)uracil + NADP+ <=> 5-Amino-6-(5'-phosphoribosylamino)uracil + NADPH + H+ (R03458, EC 1.1.1.193). Catalysed by diaminohydroxyphosphoribosylaminopyrimidine deaminase / 5-amino-6-(5-phosphoribosylamino)uracil reductase: Rumal_1618.
Step 4: 5-Amino-6-(5'-phospho-D-ribitylamino)uracil => 5-Amino-6-(1-D-ribitylamino)uracil. Reaction R07280.
Step 5: New starting compound: D-Ribulose 5-phosphate => L-3,4-Dihydroxybutan-2-one 4-phosphate. D-Ribulose 5-phosphate <=> L-3,4-Dihydroxybutan-2-one 4-phosphate + Formate (R07281, EC 4.1.99.12). Catalysed by 3,4-dihydroxy 2-butanone 4-phosphate synthase / GTP cyclohydrolase II: Rumal_1620.
Step 6: 5-Amino-6-(1-D-ribitylamino)uracil + L-3,4-Dihydroxybutan-2-one 4-phosphate => 6,7-Dimethyl-8-(D-ribityl)lumazine. 5-Amino-6-(1-D-ribitylamino)uracil + L-3,4-Dihydroxybutan-2-one 4-phosphate <=> 6,7-Dimethyl-8-(D-ribityl)lumazine + 2 H2O + Orthophosphate (R04457, EC 2.5.1.78). Catalysed by 6,7-dimethyl-8-ribityllumazine synthase: Rumal_1621.
Step 7: 6,7-Dimethyl-8-(D-ribityl)lumazine => Riboflavin. 2 6,7-Dimethyl-8-(D-ribityl)lumazine <=> Riboflavin + 5-Amino-6-(1-D-ribitylamino)uracil (R00066, EC 2.5.1.9). Catalysed by riboflavin synthase: Rumal_1619.
Step 8: Riboflavin => FMN. ATP + Riboflavin <=> ADP + FMN (R00549, EC 2.7.1.26). Catalysed by riboflavin kinase / FMN adenylyltransferase: Rumal_3018.
Step 9: FMN => FAD. ATP + FMN <=> Diphosphate + FAD (R00161, EC 2.7.7.2). Catalysed by riboflavin kinase / FMN adenylyltransferase: Rumal_3018.

## Reaction sequence 5 (genes listed for only part of it)
Step 1: Sulfur-carrier protein => Adenylyl-[sulfur-carrier protein]. Sulfur-carrier protein + ATP <=> Adenylyl-[sulfur-carrier protein] + Diphosphate (R07459, EC 2.7.7.73). Catalysed by sulfur carrier protein ThiS adenylyltransferase: Rumal_2156.
Step 2: Adenylyl-[sulfur-carrier protein] => Thiocarboxy-[sulfur-carrier protein]. [Enzyme]-S-sulfanylcysteine + Adenylyl-[sulfur-carrier protein] + Reduced acceptor <=> AMP + Thiocarboxy-[sulfur-carrier protein] + [Enzyme]-cysteine + Acceptor (R07461, EC 2.8.1.4). Catalysed by tRNA uracil 4-sulfurtransferase: Rumal_0113.
Step 3: New starting compound: L-Tyrosine => Iminoglycine. L-Tyrosine + S-Adenosyl-L-methionine + Reduced acceptor <=> Iminoglycine + 4-Cresol + 5'-Deoxyadenosine + L-Methionine + Acceptor (R10246, EC 4.1.99.19). Catalysed by 2-iminoacetate synthase: Rumal_2158.
Step 4: 1-Deoxy-D-xylulose 5-phosphate + Iminoglycine + Thiocarboxy-[sulfur-carrier protein] => 2-[(2R,5Z)-2-Carboxy-4-methylthiazol-5(2H)-ylidene]ethyl phosphate. 1-Deoxy-D-xylulose 5-phosphate + Iminoglycine + Thiocarboxy-[sulfur-carrier protein] <=> 2-[(2R,5Z)-2-Carboxy-4-methylthiazol-5(2H)-ylidene]ethyl phosphate + Sulfur-carrier protein + 2 H2O (R10247, EC 2.8.1.10). Catalysed by thiazole synthase: Rumal_2157.
Step 5: 2-[(2R,5Z)-2-Carboxy-4-methylthiazol-5(2H)-ylidene]ethyl phosphate => 2-(2-Carboxy-4-methylthiazol-5-yl)ethyl phosphate. Reaction R09977.
Step 6: New starting compound: Aminoimidazole ribotide => 4-Amino-2-methyl-5-(phosphooxymethyl)pyrimidine. Aminoimidazole ribotide + S-Adenosyl-L-methionine <=> 4-Amino-2-methyl-5-(phosphooxymethyl)pyrimidine + 5'-Deoxyadenosine + L-Methionine + Formate + CO (R03472, EC 4.1.99.17). Catalysed by phosphomethylpyrimidine synthase: Rumal_2162.
Step 7: 4-Amino-2-methyl-5-(phosphooxymethyl)pyrimidine => 4-Amino-5-hydroxymethyl-2-methylpyrimidine diphosphate. ATP + 4-Amino-2-methyl-5-(phosphooxymethyl)pyrimidine <=> ADP + 4-Amino-5-hydroxymethyl-2-methylpyrimidine diphosphate (R04509, EC 2.7.4.7). Catalysed by hydroxymethylpyrimidine/phosphomethylpyrimidine kinase: Rumal_2161.
Step 8: 4-Amino-5-hydroxymethyl-2-methylpyrimidine diphosphate + 2-(2-Carboxy-4-methylthiazol-5-yl)ethyl phosphate => Thiamin monophosphate. 4-Amino-5-hydroxymethyl-2-methylpyrimidine diphosphate + 2-(2-Carboxy-4-methylthiazol-5-yl)ethyl phosphate <=> Thiamin monophosphate + Diphosphate + CO2 (R10712, EC 2.5.1.3). Catalysed by thiamine-phosphate pyrophosphorylase: Rumal_2159, Rumal_2160.
Step 9: Thiamin monophosphate => Thiamin diphosphate. Reaction R00617.

## Reaction sequence 6
Step 1: L-Glutamine => Carbamoyl phosphate. 2 ATP + L-Glutamine + HCO3- + H2O <=> 2 ADP + Orthophosphate + L-Glutamate + Carbamoyl phosphate (R00575, EC 6.3.5.5). Catalysed by carbamoyl-phosphate synthase large subunit: Rumal_1064, Rumal_2380; carbamoyl-phosphate synthase small subunit: Rumal_2381.
Step 2: Carbamoyl phosphate => N-Carbamoyl-L-aspartate. Carbamoyl phosphate + L-Aspartate <=> Orthophosphate + N-Carbamoyl-L-aspartate (R01397, EC 2.1.3.2). Catalysed by aspartate carbamoyltransferase catalytic subunit: Rumal_1854.
Step 3: N-Carbamoyl-L-aspartate => (S)-Dihydroorotate. (S)-Dihydroorotate + H2O <=> N-Carbamoyl-L-aspartate (R01993, EC 3.5.2.3). Catalysed by dihydroorotase: Rumal_2872.
Step 4: (S)-Dihydroorotate => Orotate. (S)-Dihydroorotate + NAD+ <=> Orotate + H+ + NADH (R01869, EC 1.3.1.14). Catalysed by dihydroorotate dehydrogenase (NAD+) catalytic subunit: Rumal_2881.
Step 5: Orotate + 5-Phospho-alpha-D-ribose 1-diphosphate => Orotidine 5'-phosphate. Orotidine 5'-phosphate + Diphosphate <=> Orotate + 5-Phospho-alpha-D-ribose 1-diphosphate (R01870, EC 2.4.2.10). Catalysed by orotate phosphoribosyltransferase: Rumal_1623.
Step 6: Orotidine 5'-phosphate => UMP. Orotidine 5'-phosphate <=> UMP + CO2 (R00965, EC 4.1.1.23). Catalysed by orotidine-5'-phosphate decarboxylase: Rumal_2876.

## Reaction sequence 7 (genes listed for only part of it)
Step 1: Malonyl-[acyl-carrier protein] => Malonyl-[acp] methyl ester. Reaction R09543.
Step 2: Malonyl-[acp] methyl ester => 3-Ketoglutaryl-[acp] methyl ester. Malonyl-[acp] methyl ester + Malonyl-[acyl-carrier protein] <=> 3-Ketoglutaryl-[acp] methyl ester + CO2 + Acyl-carrier protein (R10115, EC 2.3.1.179). Catalysed by 3-oxoacyl-[acyl-carrier-protein] synthase II: Rumal_1933, Rumal_3144.
Step 3: 3-Ketoglutaryl-[acp] methyl ester => 3-Hydroxyglutaryl-[acp] methyl ester. 3-Ketoglutaryl-[acp] methyl ester + NADPH + H+ <=> 3-Hydroxyglutaryl-[acp] methyl ester + NADP+ (R10116, EC 1.1.1.100). Catalysed by 3-oxoacyl-[acyl-carrier protein] reductase: Rumal_2581, Rumal_3143.
Step 4: 3-Hydroxyglutaryl-[acp] methyl ester => Enoylglutaryl-[acp] methyl ester. 3-Hydroxyglutaryl-[acp] methyl ester <=> Enoylglutaryl-[acp] methyl ester + H2O (R10117, EC 4.2.1.59). Catalysed by 3-hydroxyacyl-[acyl-carrier-protein] dehydratase: Rumal_3147.
Step 5: Enoylglutaryl-[acp] methyl ester => Glutaryl-[acp] methyl ester. Reaction R10118.
Step 6: Glutaryl-[acp] methyl ester => 3-Ketopimeloyl-[acp] methyl ester. Glutaryl-[acp] methyl ester + Malonyl-[acyl-carrier protein] <=> 3-Ketopimeloyl-[acp] methyl ester + CO2 + Acyl-carrier protein (R10119, EC 2.3.1.179). Catalysed by 3-oxoacyl-[acyl-carrier-protein] synthase II: Rumal_1933, Rumal_3144.
Step 7: 3-Ketopimeloyl-[acp] methyl ester => 3-Hydroxypimeloyl-[acp] methyl ester. 3-Ketopimeloyl-[acp] methyl ester + NADPH + H+ <=> 3-Hydroxypimeloyl-[acp] methyl ester + NADP+ (R10120, EC 1.1.1.100). Catalysed by 3-oxoacyl-[acyl-carrier protein] reductase: Rumal_2581, Rumal_3143.
Step 8: 3-Hydroxypimeloyl-[acp] methyl ester => Enoylpimeloyl-[acp] methyl ester. 3-Hydroxypimeloyl-[acp] methyl ester <=> Enoylpimeloyl-[acp] methyl ester + H2O (R10121, EC 4.2.1.59). Catalysed by 3-hydroxyacyl-[acyl-carrier-protein] dehydratase: Rumal_3147.
Step 9: Enoylpimeloyl-[acp] methyl ester => Pimeloyl-[acyl-carrier protein] methyl ester. Reaction R10122.
Step 10: Pimeloyl-[acyl-carrier protein] methyl ester => Pimeloyl-[acyl-carrier protein]. Reaction R09725.

## Reaction sequence 8 (genes listed for only part of it)
Step 1: L-Valine <=> 3-Methyl-2-oxobutanoic acid. L-Valine + 2-Oxoglutarate <=> 3-Methyl-2-oxobutanoic acid + L-Glutamate (R01214, EC 2.6.1.42). Catalysed by branched-chain amino acid aminotransferase: Rumal_2344.
Step 2: 3-Methyl-2-oxobutanoic acid => 2-Dehydropantoate. 5,10-Methylenetetrahydrofolate + 3-Methyl-2-oxobutanoic acid + H2O <=> Tetrahydrofolate + 2-Dehydropantoate (R01226, EC 2.1.2.11). Catalysed by 3-methyl-2-oxobutanoate hydroxymethyltransferase: Rumal_2533.
Step 3: 2-Dehydropantoate => (R)-Pantoate. Reaction R02472.
Step 4: New starting compound: L-Aspartate => beta-Alanine. L-Aspartate <=> beta-Alanine + CO2 (R00489, EC 4.1.1.11). Catalysed by aspartate 1-decarboxylase: Rumal_2535.
Step 5: (R)-Pantoate + beta-Alanine => Pantothenate. ATP + (R)-Pantoate + beta-Alanine <=> AMP + Diphosphate + Pantothenate (R02473, EC 6.3.2.1). Catalysed by pantoate--beta-alanine ligase: Rumal_2534.

## Reaction sequence 9 (genes listed for only part of it)
Step 1: IMP => N6-(1,2-Dicarboxyethyl)-AMP. GTP + IMP + L-Aspartate <=> GDP + Orthophosphate + N6-(1,2-Dicarboxyethyl)-AMP (R01135, EC 6.3.4.4). Catalysed by adenylosuccinate synthase: Rumal_1765.
Step 2: N6-(1,2-Dicarboxyethyl)-AMP => AMP. N6-(1,2-Dicarboxyethyl)-AMP <=> Fumarate + AMP (R01083, EC 4.3.2.2). Catalysed by adenylosuccinate lyase: Rumal_2935.
Step 3: AMP => ADP. ATP + AMP <=> 2 ADP (R00127, EC 2.7.4.3). Catalysed by adenylate kinase: Rumal_0057.
Step 4: ADP => ATP. Reaction R00331.

## Reaction sequence 10 (genes listed for only part of it)
Step 1: UMP <=> UDP. ATP + UMP <=> ADP + UDP (R00158, EC 2.7.4.22). Catalysed by uridylate kinase: Rumal_2129.
Step 2: UDP <=> UTP. Reaction R00156.
Step 3: UTP => CTP. ATP + UTP + Ammonia <=> ADP + Orthophosphate + CTP (R00571, EC 6.3.4.2). Catalysed by CTP synthase: Rumal_1486. Alternatively: ATP + UTP + L-Glutamine + H2O <=> ADP + Orthophosphate + CTP + L-Glutamate (R00573, EC 6.3.4.2). Catalysed by CTP synthase: Rumal_1486.
Step 4: CTP <=> CDP. Reaction R00570.

## Reaction sequence 11 (genes listed for only part of it)
Step 1: Pimeloyl-[acyl-carrier protein] => 8-Amino-7-oxononanoate. Reaction R10124.
Step 2: New starting compound: Pimeloyl-CoA => 8-Amino-7-oxononanoate. Reaction R03210.
Step 3: 8-Amino-7-oxononanoate => 7,8-Diaminononanoate. S-Adenosyl-L-methionine + 8-Amino-7-oxononanoate <=> S-Adenosyl-4-methylthio-2-oxobutanoate + 7,8-Diaminononanoate (R03231, EC 2.6.1.62). Catalysed by adenosylmethionine---8-amino-7-oxononanoate aminotransferase: Rumal_1684.
Step 4: 7,8-Diaminononanoate => Dethiobiotin. ATP + 7,8-Diaminononanoate + CO2 <=> ADP + Orthophosphate + Dethiobiotin (R03182, EC 6.3.3.3). Catalysed by dethiobiotin synthetase: Rumal_1685.
Step 5: Dethiobiotin => Biotin. Dethiobiotin + Sulfur donor + 2 S-Adenosyl-L-methionine + 2 e- + 2 H+ <=> Biotin + 2 L-Methionine + 2 5'-Deoxyadenosine (R01078, EC 2.8.1.6). Catalysed by biotin synthase: Rumal_0545, Rumal_1686.

## Further reactions
- Isochorismate => 2-Succinyl-5-enolpyruvyl-6-hydroxy-3-cyclohexene-1-carboxylate. Isochorismate + 2-Oxoglutarate <=> 2-Succinyl-5-enolpyruvyl-6-hydroxy-3-cyclohexene-1-carboxylate + CO2 (R08165, EC 2.2.1.9). Catalysed by 2-succinyl-5-enolpyruvyl-6-hydroxy-3-cyclohexene-1-carboxylate synthase: Rumal_3610.
- L-Glutamate => L-Glutamyl-tRNA(Glu). tRNA(Glu) + L-Glutamate + ATP <=> L-Glutamyl-tRNA(Glu) + Diphosphate + AMP (R05578, EC 6.1.1.17). Catalysed by glutamyl-tRNA synthetase: Rumal_3683.
- Adenosyl cobyrinate hexaamide => Adenosyl cobinamide. ATP + Adenosyl cobyrinate hexaamide + (R)-1-Aminopropan-2-ol <=> ADP + Orthophosphate + Adenosyl cobinamide (R07302, EC 6.3.1.10). Catalysed by adenosylcobinamide-phosphate synthase: Rumal_3200.
- Adenosyl cobyrinate hexaamide => Adenosyl cobinamide phosphate. Adenosyl cobyrinate hexaamide + D-1-Aminopropan-2-ol O-phosphate + ATP <=> Adenosyl cobinamide phosphate + ADP + Orthophosphate (R06529, EC 6.3.1.10). Catalysed by adenosylcobinamide-phosphate synthase: Rumal_3200.
- N1-(5-Phospho-alpha-D-ribosyl)-5,6-dimethylbenzimidazole => alpha-Ribazole. N1-(5-Phospho-alpha-D-ribosyl)-5,6-dimethylbenzimidazole + H2O <=> alpha-Ribazole + Orthophosphate (R04594, EC 3.1.3.73). Catalysed by alpha-ribazole phosphatase: Rumal_0136.
- L-Formylkynurenine => L-Kynurenine. L-Formylkynurenine + H2O <=> Formate + L-Kynurenine (R01959, EC 3.5.1.9). Catalysed by arylformamidase: Rumal_3767.
- D-Fructose 6-phosphate => D-Mannose 6-phosphate. D-Mannose 6-phosphate <=> D-Fructose 6-phosphate (R00772, EC 5.3.1.8). Catalysed by mannose-6-phosphate isomerase: Rumal_2865.
- 7,8-Dihydroneopterin => 6-(Hydroxymethyl)-7,8-dihydropterin. 7,8-Dihydroneopterin <=> Glycolaldehyde + 6-(Hydroxymethyl)-7,8-dihydropterin (R03504, EC 4.1.2.25). Catalysed by dihydroneopterin aldolase / 2-amino-4-hydroxy-6-hydroxymethyldihydropteridine diphosphokinase: Rumal_1924.
- 6-(Hydroxymethyl)-7,8-dihydropterin => Dihydropteroate. 6-(Hydroxymethyl)-7,8-dihydropterin + 4-Aminobenzoate <=> Dihydropteroate + H2O (R03066, EC 2.5.1.15). Catalysed by dihydropteroate synthase: Rumal_1923.
- 6-Hydroxymethyl-7,8-dihydropterin diphosphate => Dihydropteroate. 6-Hydroxymethyl-7,8-dihydropterin diphosphate + 4-Aminobenzoate <=> Diphosphate + Dihydropteroate (R03067, EC 2.5.1.15). Catalysed by dihydropteroate synthase: Rumal_1923.
- Dihydropteroate => Dihydrofolate. ATP + Dihydropteroate + L-Glutamate <=> ADP + Orthophosphate + Dihydrofolate (R02237, EC 6.3.2.12, 6.3.2.17). Catalysed by dihydrofolate synthase / folylpolyglutamate synthase: Rumal_1336, Rumal_2417.
- Dihydrofolate <=> Tetrahydrofolate. Tetrahydrofolate + NAD+ <=> Dihydrofolate + NADH + H+ (R00936, EC 1.5.1.3). Catalysed by dihydrofolate reductase: Rumal_1925.
- Dihydrofolate <=> Tetrahydrofolate. Tetrahydrofolate + NADP+ <=> Dihydrofolate + NADPH + H+ (R00939, EC 1.5.1.3). Catalysed by dihydrofolate reductase: Rumal_1925.
- UDP-glucose => UDP-glucuronate. UDP-glucose + H2O + 2 NAD+ <=> UDP-glucuronate + 2 NADH + 2 H+ (R00286, EC 1.1.1.22). Catalysed by UDPglucose 6-dehydrogenase: Rumal_0413, Rumal_3847.
- 2-Oxo-3-hydroxy-4-phosphobutanoate <=> O-Phospho-4-hydroxy-L-threonine. O-Phospho-4-hydroxy-L-threonine + 2-Oxoglutarate <=> 2-Oxo-3-hydroxy-4-phosphobutanoate + L-Glutamate (R05085, EC 2.6.1.52). Catalysed by phosphoserine aminotransferase: Rumal_1018.
- Thiamine => Thiamin diphosphate. ATP + Thiamine <=> AMP + Thiamin diphosphate (R00619, EC 2.7.6.2). Catalysed by thiamine pyrophosphokinase: Rumal_1818.
- 8-Amino-7-(carboxyamino)nonanoate => Dethiobiotin. 8-Amino-7-(carboxyamino)nonanoate + ATP <=> Dethiobiotin + ADP + Orthophosphate (R12934, EC 6.3.3.3). Catalysed by dethiobiotin synthetase: Rumal_1685.
- L-Glutamate => gamma-L-Glutamyl-L-cysteine. ATP + L-Glutamate + L-Cysteine <=> ADP + Orthophosphate + gamma-L-Glutamyl-L-cysteine (R00894, EC 6.3.2.2). Catalysed by glutamate---cysteine ligase: Rumal_2430.
- GTP => 7,8-Dihydroneopterin 3'-triphosphate. GTP + H2O <=> 7,8-Dihydroneopterin 3'-triphosphate + Formate (R00424, EC 3.5.4.16). Catalysed by GTP cyclohydrolase IA: Rumal_0212; GTP cyclohydrolase I: Rumal_0122.
- 7,8-Dihydroneopterin 3'-triphosphate => 6-Pyruvoyltetrahydropterin. 7,8-Dihydroneopterin 3'-triphosphate <=> 6-Pyruvoyltetrahydropterin + Triphosphate (R04286, EC 4.2.3.12). Catalysed by 6-pyruvoyltetrahydropterin/6-carboxytetrahydropterin synthase: Rumal_0210.
- 4-Methyl-5-(2-phosphooxyethyl)thiazole + 4-Amino-5-hydroxymethyl-2-methylpyrimidine diphosphate => Thiamin monophosphate. 4-Amino-5-hydroxymethyl-2-methylpyrimidine diphosphate + 4-Methyl-5-(2-phosphooxyethyl)thiazole <=> Diphosphate + Thiamin monophosphate (R03223, EC 2.5.1.3). Catalysed by thiamine-phosphate pyrophosphorylase: Rumal_2159, Rumal_2160.
- NAD+ => NADP+. ATP + NAD+ <=> ADP + NADP+ (R00104, EC 2.7.1.23). Catalysed by NAD+ kinase: Rumal_1962.
- 6-Hydroxymethyl-7,8-dihydropterin diphosphate => N-[(7,8-Dihydropterin-6-yl)methyl]-4-(beta-D-ribofuranosyl)aniline 5'-phosphate. 6-Hydroxymethyl-7,8-dihydropterin diphosphate + 4-(beta-D-Ribofuranosyl)aniline 5'-phosphate <=> N-[(7,8-Dihydropterin-6-yl)methyl]-4-(beta-D-ribofuranosyl)aniline 5'-phosphate + Diphosphate (R10339, EC 2.5.1.105). Catalysed by 7,8-dihydropterin-6-yl-methyl-4-(beta-D-ribofuranosyl)aminobenzene 5'-phosphate synthase: Rumal_1571.
- Dihydrofolate <=> Folate. Dihydrofolate + NAD+ <=> Folate + NADH + H+ (R02235, EC 1.5.1.3). Catalysed by dihydrofolate reductase: Rumal_1925.
- Folate => Tetrahydrofolate. Tetrahydrofolate + 2 NAD+ <=> Folate + 2 NADH + 2 H+ (R00937, EC 1.5.1.3). Catalysed by dihydrofolate reductase: Rumal_1925.
- Tetrahydrofolate <=> THF-L-glutamate. ATP + Tetrahydrofolate + L-Glutamate <=> ADP + Orthophosphate + THF-L-glutamate (R00942, EC 6.3.2.17). Catalysed by dihydrofolate synthase / folylpolyglutamate synthase: Rumal_1336, Rumal_2417.
- Folate => Tetrahydrofolate. Tetrahydrofolate + 2 NADP+ <=> Folate + 2 NADPH + 2 H+ (R00940, EC 1.5.1.3). Catalysed by dihydrofolate reductase: Rumal_1925.
- Dihydrofolate <=> Folate. Dihydrofolate + NADP+ <=> Folate + NADPH + H+ (R02236, EC 1.5.1.3). Catalysed by dihydrofolate reductase: Rumal_1925.
- UDP-glucuronate <=> UDP-D-galacturonate (R01385, EC 5.1.3.6). Catalysed by UDP-glucuronate 4-epimerase: Rumal_0412.
- 4-Amino-5-hydroxymethyl-2-methylpyrimidine => 4-Amino-2-methyl-5-(phosphooxymethyl)pyrimidine. ATP + 4-Amino-5-hydroxymethyl-2-methylpyrimidine <=> ADP + 4-Amino-2-methyl-5-(phosphooxymethyl)pyrimidine (R03471, EC 2.7.1.49). Catalysed by hydroxymethylpyrimidine/phosphomethylpyrimidine kinase: Rumal_2161.
- Pyridoxal <=> Pyridoxal phosphate. ATP + Pyridoxal <=> ADP + Pyridoxal phosphate (R00174, EC 2.7.1.35). Catalysed by pyridoxine kinase: Rumal_3190.
- L-Methionine => S-Adenosyl-L-methionine. Orthophosphate + Diphosphate + S-Adenosyl-L-methionine <=> ATP + L-Methionine + H2O (R00177, EC 2.5.1.6). Catalysed by S-adenosylmethionine synthetase: Rumal_3069.
- Nicotinamide => Nicotinate. Nicotinamide + H2O <=> Nicotinate + Ammonia (R01268, EC 3.5.1.19). Catalysed by nicotinamidase/pyrazinamidase: Rumal_2631.
- Nicotinate => Nicotinate D-ribonucleotide. Nicotinate D-ribonucleotide + Diphosphate + ADP + Orthophosphate <=> Nicotinate + 5-Phospho-alpha-D-ribose 1-diphosphate + ATP + H2O + H+ (R01724, EC 6.3.4.21). Catalysed by nicotinate phosphoribosyltransferase: Rumal_2885.
- Pyridoxine <=> Pyridoxine phosphate. ATP + Pyridoxine <=> ADP + Pyridoxine phosphate (R01909, EC 2.7.1.35). Catalysed by pyridoxine kinase: Rumal_3190.
- L-Cysteine => [Enzyme]-S-sulfanylcysteine. [Enzyme]-cysteine + L-Cysteine <=> [Enzyme]-S-sulfanylcysteine + L-Alanine (R07460, EC 2.8.1.7). Catalysed by cysteine desulfurase: Rumal_0114, Rumal_0895, Rumal_1709.
- 7,8-Dihydrobiopterin => Tetrahydrobiopterin. Tetrahydrobiopterin + NADP+ <=> 7,8-Dihydrobiopterin + NADPH + H+ (R11765, EC 1.5.1.3). Catalysed by dihydrofolate reductase: Rumal_1925.
- THF-polyglutamate <=> THF-polyglutamate. ATP + THF-polyglutamate(n) + L-Glutamate <=> ADP + Orthophosphate + THF-polyglutamate(n+1) (R04241, EC 6.3.2.17). Catalysed by dihydrofolate synthase / folylpolyglutamate synthase: Rumal_1336, Rumal_2417.

The pathway described above: Biosynthesis of cofactors - Ruminococcus albus
KEGG pathway ral01240
Class: Pathway map

## Modules complete in this genome
- C1-unit interconversion, prokaryotes (M00140)
- NAD biosynthesis, aspartate => quinolinate => NAD (M00115)
- Coenzyme A biosynthesis, pantothenate => CoA (M00120)
